A KEGG organism pathway
Organism: Entomoplasma freundtii (Prokaryotes > Bacteria > Mycoplasmatota > Entomoplasma)
Derived from the reference map by orthology, which does not show that the pathway is active here.

Reactions
2-Oxoglutarate => Succinyl-CoA. 2-Oxoglutarate + CoA + NAD+ <=> Succinyl-CoA + CO2 + NADH + H+ (R08549, EC 1.2.1.105). Catalysed by dihydrolipoyl dehydrogenase: pdhD (EFREU_v1c02040).
2-Oxoadipate => Glutaryl-CoA. 2-Oxoadipate + CoA + NAD+ <=> Glutaryl-CoA + CO2 + NADH + H+ (R01933, EC 1.2.1.-). Catalysed by dihydrolipoyl dehydrogenase: pdhD.
Pyruvate => Acetyl-CoA. Pyruvate + CoA + NAD+ <=> Acetyl-CoA + CO2 + NADH + H+ (R00209, EC 1.2.1.104). Catalysed by pyruvate dehydrogenase E1 component subunit alpha: pdhA (EFREU_v1c02070); pyruvate dehydrogenase E1 component subunit beta: pdhB (EFREU_v1c02060); dihydrolipoyl dehydrogenase: pdhD; pyruvate dehydrogenase E2 component (dihydrolipoyllysine-residue acetyltransferase): pdhC (EFREU_v1c02050).
3-Methyl-2-oxobutanoic acid => 2-Methylpropanoyl-CoA. 3-Methyl-2-oxobutanoic acid + CoA + NAD+ <=> 2-Methylpropanoyl-CoA + CO2 + NADH + H+ (R01210, EC 1.2.1.25). Catalysed by dihydrolipoyl dehydrogenase: pdhD.
(S)-3-Methyl-2-oxopentanoic acid => (S)-2-Methylbutanoyl-CoA. (S)-3-Methyl-2-oxopentanoic acid + CoA + NAD+ <=> (S)-2-Methylbutanoyl-CoA + CO2 + NADH + H+ (R03171, EC 1.2.1.25). Catalysed by dihydrolipoyl dehydrogenase: pdhD.
4-Methyl-2-oxopentanoate => 3-Methylbutanoyl-CoA. 4-Methyl-2-oxopentanoate + CoA + NAD+ <=> 3-Methylbutanoyl-CoA + CO2 + NADH + H+ (R01651, EC 1.2.1.25). Catalysed by dihydrolipoyl dehydrogenase: pdhD.

This pathway is 2-Oxocarboxylic acid metabolism - Entomoplasma freundtii.
KEGG pathway efr01210
Class: Pathway map

2-Oxocarboxylic acids, also called 2-oxo acids and alpha-keto acids, are the most elementary set of metabolites that includes pyruvate (2-oxopropanoate), 2-oxobutanoate, oxaloacetate (2-oxosuccinate) and 2-oxoglutarate. This diagram illustrates the architecture of chain extension and modification reaction modules for 2-oxocarboxylic acids. The chain extension module RM001 is a tricarboxylic pathway where acetyl-CoA derived carbon is used to extend the chain length by one. The chain modification modules RM002 (including RM032) and RM033, together with a reductive amination step (RC00006 or RC00036), generate basic and branched-chain amino acids, respectively. The modification module RM030 is used in the biosynthesis of glucosinolates, a class of plant secondary metabolites, for conversion to oxime followed by addition of thio-glucose moiety. Furthermore, the chain extension from 2-oxoadipate to 2-oxosuberate is followed by coenzyme B biosynthesis in methonogenic archaea.

Modules complete in this genome
Pyruvate oxidation, pyruvate => acetyl-CoA (M00307)
